Organism: Mus musculus
Category: Metabolic
Propagated by homology from PW022093

Summary
A triglyceride (TG, triacylglycerol, TAG, or triacylglyceride) is an ester derived from glycerol and three fatty acids. Triglycerides are the main constituents of body fat in humans and other animals, as well as vegetable fat. They are also present in the blood to enable the bidirectional transference of adipose fat and blood glucose from the liver, and are a major component of human skin oils. (Wikipedia) De novo biosynthesis of triglycerides is also known as the phosphatidic acid pathway, and it is mainly associated with the liver and adipose tissue. All membrane-localized enzymes are coloured dark green in the image. First, dihydroxyacetone phosphate (or glycerone phosphate) from glycolysis is used by the cytosolic enzyme glycerol-3-phosphate dehydrogenase [NAD(+)] to synthesize sn-glycerol 3-phosphate. Second, the mitochondrial outer membrane enzyme glycerol-3-phosphate acyltransferase esterifies an acyl-group to the sn-1 position of sn-glycerol 3-phosphate to form 1-acyl-sn-glycerol 3-phosphate (lysophosphatidic acid or LPA). The next three steps are localized to the endoplasmic reticulum membrane. The enzyme 1-acyl-sn-glycerol-3-phosphate acyltransferase converts LPA into phosphatidic acid (1,2-diacyl-sn-glycerol 3-phosphate) by esterifying an acyl-group to the sn-2 position of the glycerol backbone. Next, magnesium-dependent phosphatidate phosphatase catalyzes the conversion of phosphatidic acid into diacylglycerol. Last, the enzyme diacylglycerol O-acyltransferase synthesizes triacylglycerol from diacylglycerol and a fatty acyl-CoA.

Proteins
Glycerol-3-phosphate dehydrogenase [NAD(+)], cytoplasmic (Gpd1, P13707); Glycerol-3-phosphate dehydrogenase [NAD(+)], cytoplasmic (Gpd1, Q5DTS5); Glycerol-3-phosphate acyltransferase; 1-acyl-sn-glycerol-3-phosphate acyltransferase

Genes in the diagram
Gpam, Agpat1, Lpin1, Dgat1

Metabolites
Coenzyme A; DG(16:1(9Z)/16:0/0:0); Dihydroxyacetone phosphate; Erucoyl-CoA; Glycerol 3-phosphate; Hydrogen Ion; LysoPA(16:1(9Z)/0:0); NAD; NADH; PA(16:1(9Z)/16:0); Palmitoleyl-CoA; Phosphate; TG(16:1(9Z)/16:0/22:1(13Z)); Water

Reactions among these elements
1. PA(16:1(9Z)/16:0) + Water => DG(16:1(9Z)/16:0/0:0) + Phosphate; enzyme: Phosphatidate phosphatase
2. DG(16:1(9Z)/16:0/0:0) + Erucoyl-CoA => TG(16:1(9Z)/16:0/22:1(13Z)) + Coenzyme A; enzyme: Diacylglycerol O-acyltransferase
3. Dihydroxyacetone phosphate + NADH => Glycerol 3-phosphate + NAD; enzyme: Glycerol-3-phosphate dehydrogenase [NAD(+)], cytoplasmic (Gpd1)
4. Palmitoleyl-CoA + Glycerol 3-phosphate => Coenzyme A + LysoPA(16:1(9Z)/0:0); enzyme: Glycerol-3-phosphate acyltransferase (Gpam), glycerol-3-phosphate acyltransferase

Pathway: De Novo Triacylglycerol Biosynthesis TG(16:1(9Z)/16:0/22:1(13Z)) (PW136954)